starch synthesis in an organism or community that the file does not name
Subsystem of Model Exported from COBRA Toolbox (emilpaulitz/PCM), a genome-scale metabolic model of an organism or community that the file does not name. It holds 17 reactions and 9 genes.

1. G1P adenylyltransferase, EC 2.7.7.27
   Adenosine 5-triphosphate + H+, proton + Glucose 1-phosphate + 0.208805 prot_G00254 + 0.227572 prot_G00623 -> Diphosphate, Pyrophosphate + ADP-Glucose  (chloroplast)
   Genes: ATTsu_0_1G14480 and ATTsu_0_2G21470

2. starch synthase, EC 2.4.1.21
   H2O, water + ADP-Glucose + 0.0611186 prot_G00670 -> Adenosine 5-diphosphate + H+, proton + Starch, X+1 glucose units  (chloroplast)
   Genes: ATTsu_0_3G10200

3. G1P adenylyltransferase, EC 2.7.7.27
   Adenosine 5-triphosphate + H+, proton + Glucose 1-phosphate + 0.208805 prot_G00254 + 0.225373 prot_G01545 -> Diphosphate, Pyrophosphate + ADP-Glucose  (chloroplast)
   Genes: ATTsu_0_1G14480 and ATTsu_0_5G26920

4. starch synthase, EC 2.4.1.21
   H2O, water + ADP-Glucose + 0.0825 prot_G00996 -> Adenosine 5-diphosphate + H+, proton + Starch, X+1 glucose units  (chloroplast)
   Genes: ATTsu_0_4G25780

5. G1P adenylyltransferase, EC 2.7.7.27
   Adenosine 5-triphosphate + H+, proton + Glucose 1-phosphate + 0.227572 prot_G00623 + 0.220574 prot_G01524 -> Diphosphate, Pyrophosphate + ADP-Glucose  (chloroplast)
   Genes: ATTsu_0_2G21470 and ATTsu_0_5G47500

6. starch synthase, EC 2.4.1.21
   H2O, water + ADP-Glucose + 0.0503061 prot_G01469 -> Adenosine 5-diphosphate + H+, proton + Starch, X+1 glucose units  (chloroplast)
   Genes: ATTsu_0_5G31140

7. G1P adenylyltransferase, EC 2.7.7.27
   Adenosine 5-triphosphate + H+, proton + Glucose 1-phosphate + 0.220574 prot_G01524 + 0.225373 prot_G01545 -> Diphosphate, Pyrophosphate + ADP-Glucose  (chloroplast)
   Genes: ATTsu_0_5G26920 and ATTsu_0_5G47500

8. starch synthase, EC 2.4.1.21
   ADP-Glucose + Starch, X+1 glucose units + 0.0611186 prot_G00670 -> Adenosine 5-diphosphate + H+, proton + Starch, X+2 glucose units  (chloroplast)
   Genes: ATTsu_0_3G10200

9. G1P adenylyltransferase, EC 2.7.7.27
   Adenosine 5-triphosphate + H+, proton + Glucose 1-phosphate + 0.208805 prot_G00254 + 0.268301 prot_P55230 -> Diphosphate, Pyrophosphate + ADP-Glucose  (chloroplast)
   Genes: ATTsu_0_1G14480 and At1g27680

10. starch synthase, EC 2.4.1.21
   ADP-Glucose + Starch, X+1 glucose units + 0.0825 prot_G00996 -> Adenosine 5-diphosphate + H+, proton + Starch, X+2 glucose units  (chloroplast)
   Genes: ATTsu_0_4G25780

11. G1P adenylyltransferase, EC 2.7.7.27
   Adenosine 5-triphosphate + H+, proton + Glucose 1-phosphate + 0.220574 prot_G01524 + 0.268301 prot_P55230 -> Diphosphate, Pyrophosphate + ADP-Glucose  (chloroplast)
   Genes: ATTsu_0_5G47500 and At1g27680

12. starch synthase, EC 2.4.1.21
   ADP-Glucose + Starch, X+1 glucose units + 0.0503061 prot_G01469 -> Adenosine 5-diphosphate + H+, proton + Starch, X+2 glucose units  (chloroplast)
   Genes: ATTsu_0_5G31140

13. starch synthase, EC 2.4.1.21
   ADP-Glucose + Starch, X+2 glucose units + 0.0611186 prot_G00670 -> Adenosine 5-diphosphate + H+, proton + Starch, X+3 glucose units  (chloroplast)
   Genes: ATTsu_0_3G10200

14. starch synthase, EC 2.4.1.21
   ADP-Glucose + Starch, X+2 glucose units + 0.0825 prot_G00996 -> Adenosine 5-diphosphate + H+, proton + Starch, X+3 glucose units  (chloroplast)
   Genes: ATTsu_0_4G25780

15. starch synthase, EC 2.4.1.21
   ADP-Glucose + Starch, X+2 glucose units + 0.0503061 prot_G01469 -> Adenosine 5-diphosphate + H+, proton + Starch, X+3 glucose units  (chloroplast)
   Genes: ATTsu_0_5G31140

16. Phosphoglucomutase, EC 5.4.2.2
   beta-D-glucose 6-phosphate + 0.0395638 prot_G01230 -> Glucose 1-phosphate  (chloroplast)
   Genes: ATTsu_0_5G50800

17. Phosphoglucomutase (reversible), EC 5.4.2.2
   Glucose 1-phosphate + 0.11664 prot_G01230 -> beta-D-glucose 6-phosphate  (chloroplast)
   Genes: ATTsu_0_5G50800